# Cardiolipin Biosynthesis CL(15:0/15:1(9Z)/20:1(13Z)/20:1(13Z)) (SMP0010875, PW011733)

Organism: Saccharomyces cerevisiae
Category: Metabolic

## Description
The biosynthesis of cardiolipin (CL) begins in the endoplasmic reticulum. Glycerone phosphate interacts with an NADPH resulting in the release of NADP and glycerol 3-phosphate. Glycerol 3-phosphate reacts with glycerol-3-phosphate O-acyltransferase resulting in the release of 1-acyl-sn-glycerol 3-phosphate (lysophosphatidic acid or LysoPA). The resulting compound reacts with an acyl-CoA via lysophosphatidate acyltransferase, resulting in the release of a phosphatidic acid (PA or 1,2-diacyl-sn-glycerol 3-phosphate). Phosphatidic acid is transported to the mitochondrial outer membrane. Once in, it gets transported into the mitochondrial inner membrane. The phosphatidic acid reacts with cytidine triphosphate through a phosphatidate cytidyltransferase resulting in the release of a CDP-diacylglycerol (CDP-DG). The resulting compound reacts with a glycerol 3-phosphate through a CDP-diacylglycerol-glycerol-3-phosphate 3-phosphatidyltransferase resulting in the release of cytidine monophosphate and phosphatidylglycerophosphate (PGP). PGP reacts with phosphatidylglycerophosphatase GEP4 resulting in the release of phosphatidylglycerol (PG). PG reacts with a CDP-DG through a cardiolipin synthase resulting in the release of CL and cytidine monophosphate. Cardiolipin remodelling begins with the removal of an acyl chain to form 1-monolysocardiolipin (1-MLCL) via the lipase Cld1p. This is followed by the enzyme Taz1p transferring an acyl chain from a phospholipid (e.g. phosphatidylcholine) to reform cardiolipin.

## Proteins
Glycerol-3-phosphate O-acyltransferase 2 (GPT2, P36148); Glycerol-3-phosphate O-acyltransferase 1 (SCT1, P32784); acyl-CoA:lyso-phospholipid acyltransferase (ALE1, Q08548); Probable 1-acyl-sn-glycerol-3-phosphate acyltransferase (SLC1, P33333); Lipase 4 (TGL4, P36165); Lysophosphatidic acid:oleoyl-CoA acyltransferase 1 (LOA1, Q06508); Lipase 5 (TGL5, Q12043); CDP-diacylglycerol--glycerol-3-phosphate 3-phosphatidyltransferase (PGS1, P25578); Phosphatidate cytidylyltransferase, mitochondrial (TAM41, P53230); Phosphatidylglycerophosphatase GEP4, mitochondrial (GEP4, P38812); Protein UPS1, mitochondrial (UPS1, Q05776); Mitochondrial distribution and morphology protein 34 (MDM34, P53083); Phosphatidate cytidylyltransferase (CDS1, P38221); Mitochondrial distribution and morphology protein 35 (MDM35, O60200); Maintenance of mitochondrial morphology protein 1 (MMM1, P41800); Mitochondrial distribution and morphology protein 10 (MDM10, P18409); Mitochondrial distribution and morphology protein 12 (MDM12, Q92328); Cardiolipin synthase (CMP-forming) (CRD1, Q07560); lipase Cldp1 (CENPK1137D_3078, N1P9W4); transacylase Taz1p (CENPK1137D_1833, N1NWI7)

## Metabolites
(2E)-Hexadecenoyl-CoA; 1-MLCL(0:0/16:0/16:0/16:0); 1-palmitoylglycerol 3-phosphate; 2-MLCL(16:0/16:0/16:0/0:0); CDP-DG(15:0/15:1(9Z)); CDP-DG(20:1(13Z)/20:1(13Z)); CL(15:0/15:1(9Z)/20:1(13Z)/20:1(13Z)); Coenzyme A; Cytidine monophosphate; Cytidine triphosphate; Glycerol 3-phosphate; Glycerone phosphate; Hydrogen Ion; NADP; NADPH; PA(15:0/15:1(9Z)); PG(15:0/15:1(9Z)); PGP(15:0/15:1(9Z)); Palmityl-CoA; Phosphate; Pyrophosphate; Water

## Reactions and transport
1. Hydrogen Ion + Glycerone phosphate + NADPH => NADP + Glycerol 3-phosphate
2. (2E)-Hexadecenoyl-CoA + Glycerol 3-phosphate => Coenzyme A + 1-palmitoylglycerol 3-phosphate; catalysed by Glycerol-3-phosphate O-acyltransferase (GPT2, SCT1)
3. Palmityl-CoA + 1-palmitoylglycerol 3-phosphate => Coenzyme A + PA(15:0/15:1(9Z)); catalysed by oleoyl-CoA: lysophosphatidate acyltransferase (LOA1, ALE1, TGL4, SLC1, TGL5)
4. Transport: PA(15:0/15:1(9Z)) [Mitochondrial Outer Membrane] => PA(15:0/15:1(9Z)) [Inner Membrane]; transporter: Ups1/Mdm35p heterodimer (UPS1, MDM35)
5. Transport: PA(15:0/15:1(9Z)) [Endoplasmic Reticulum] => PA(15:0/15:1(9Z)) [Mitochondrial Outer Membrane]; transporter: ERMES COMPLEX (MMM1, MDM12, MDM10, MDM34)
6. PA(15:0/15:1(9Z)) + Cytidine triphosphate + Hydrogen Ion => CDP-DG(15:0/15:1(9Z)) + Pyrophosphate; catalysed by Phosphatidate cytidylyltransferase (CDS1, TAM41); EC 2.7.7.41
7. CDP-DG(15:0/15:1(9Z)) + Glycerol 3-phosphate => PGP(15:0/15:1(9Z)) + Cytidine monophosphate + Hydrogen Ion; catalysed by CDP-diacylglycerol--glycerol-3-phosphate 3-phosphatidyltransferase (PGS1); EC 2.7.8.5
8. PGP(15:0/15:1(9Z)) + Water => PG(15:0/15:1(9Z)) + Phosphate; catalysed by Phosphatidylglycerophosphatase GEP4, mitochondrial (GEP4); EC 3.1.3.27
9. PG(15:0/15:1(9Z)) + CDP-DG(20:1(13Z)/20:1(13Z)) => Cytidine monophosphate + Hydrogen Ion + CL(15:0/15:1(9Z)/20:1(13Z)/20:1(13Z)); catalysed by Cardiolipin synthase (CMP-forming) (CRD1); EC 2.7.8.41
10. CL(15:0/15:1(9Z)/20:1(13Z)/20:1(13Z)) => CL(15:0/15:1(9Z)/20:1(13Z)/20:1(13Z)) (the change is not specified)
11. CL(15:0/15:1(9Z)/20:1(13Z)/20:1(13Z)) => 1-MLCL(0:0/16:0/16:0/16:0); catalysed by lipase Cldp1 (CENPK1137D_3078)
12. 1-MLCL(0:0/16:0/16:0/16:0) => 2-MLCL(16:0/16:0/16:0/0:0)
13. 2-MLCL(16:0/16:0/16:0/0:0) => 2-MLCL(16:0/16:0/16:0/0:0) (the change is not specified)
14. 2-MLCL(16:0/16:0/16:0/0:0) => CL(15:0/15:1(9Z)/20:1(13Z)/20:1(13Z)); catalysed by transacylase Taz1p (CENPK1137D_1833)